Riboflavin metabolism in Archaeoglobus fulgidus (strain ATCC 49558 / VC-16 / DSM 4304 / JCM 9628 / NBRC 100126)
Subsystem of Path2Models BMID000000140871, a genome-scale metabolic model of Archaeoglobus fulgidus (strain ATCC 49558 / VC-16 / DSM 4304 / JCM 9628 / NBRC 100126). It holds 14 reactions and 17 genes.
The model assigns no subsystems; reactions are grouped by the KEGG pathway of their KEGG reaction, so a group may be only a fragment of its pathway. Arrows are two-way because the pipeline did not curate directions.

reaction | equation | compartment | EC | gene rule | PMID
GTP 7,8-8,9-dihydrolase (diphosphate-forming) | 3 H2O + GTP <-> 2 H(+) + diphosphate(3-) + formate + 2,5-diamino-4-hydroxy-6-(5-phosphonatoribosylamino)pyrimidine(3-) | intracellular | 3.5.4.25 | ribA or MetaCyc_GJBC_497_MONOMER or MetaCyc_GJBC_1204_MONOMER | -
2,5-diamino-6-(5-phospho-D-ribitylamino)pyrimidin-4(3H)-one:NAD+ 1'-oxidoreductase | H(+) + NADH(2-) + 2,5-diamino-4-hydroxy-6-(5-phosphonatoribosylamino)pyrimidine(3-) <-> 2,5-diamino-6-(1-D-ribitylamino)pyrimidin-4(3H)-one 5'-phosphate + NAD(+) | intracellular | 1.1.1.302 | AF_RS10090 | -
2,5-diamino-6-(5-phospho-D-ribitylamino)pyrimidin-4(3H)-one:NADP+ 1'-oxidoreductase | H(+) + NADPH + 2,5-diamino-4-hydroxy-6-(5-phosphonatoribosylamino)pyrimidine(3-) <-> 2,5-diamino-6-(1-D-ribitylamino)pyrimidin-4(3H)-one 5'-phosphate + NADP(+) | intracellular | 1.1.1.302 | AF_RS10090 | -
FMNH2:NADP+ oxidoreductase | 2 H(+) + flavin mononucleotide + NADPH <-> FMNH2 + NADP(+) | intracellular | 1.5.1.-, 1.5.1.29, 1.5.1.38, 1.5.1.39 | MetaCyc_GJBC_135_MONOMER or MetaCyc_GJBC_2316_MONOMER | -
2,5-Diamino-6-hydroxy-4-(5-phosphoribosylamino)-pyrimidine 2-aminohydrolase | H(+) + H2O + 2,5-diamino-4-hydroxy-6-(5-phosphonatoribosylamino)pyrimidine(3-) <-> NH4(+) + 5-amino-6-(5-phospho-D-ribosylamino)uracil | intracellular | 3.5.4.26 | MetaCyc_GJBC_2047_MONOMER | -
2-amino-5-formylamino-6-(5-phospho-D-ribosylamino)pyrimidin-4(3H)-one amidohydrolase | H2O + 2-amino-5-formylamino-6-(1-D-ribosylamino)pyrimidin-4(3H)-one 5'-phosphate <-> H(+) + formate + 2,5-diamino-4-hydroxy-6-(5-phosphonatoribosylamino)pyrimidine(3-) | intracellular | 3.5.1.102 | - | -
D-ribulose 5-phosphate formate-lyase (L-3,4-dihydroxybutan-2-one 4-phosphate-forming) | H(+) + 1-deoxy-L-glycero-tetrulose 4-phosphate + formate <-> D-ribulose 5-phosphate(2-) | intracellular | 4.1.99.12 | ribA or ribB or MetaCyc_GJBC_2151_MONOMER | -
ATP:FMN adenylyltransferase | H(+) + ATP + flavin mononucleotide <-> diphosphate(3-) + FAD | intracellular | 2.7.7.2 | AF_RS07155 or MetaCyc_GJBC_1449_MONOMER | -
CTP:riboflavin 5'-phosphotransferase | H(+) + CDP + flavin mononucleotide <-> riboflavin + CTP(3-) | intracellular | 2.7.1.161 | AF_RS10600 or MetaCyc_GJBC_2150_MONOMER | -
6,7-Dimethyl-8-(1-D-ribityl)lumazine:6,7-dimethyl-8-(1-D-ribityl)lumazine 2,3-butanediyltransferase | H(+) + riboflavin + 5-amino-6-(D-ribitylamino)uracil <-> H(+) + 2 6,7-dimethyl-8-(1-D-ribityl)lumazine | intracellular | 2.5.1.9 | ribC or MetaCyc_GJBC_1447_MONOMER | -
5-amino-6-(D-ribitylamino)uracil butanedionetransferase | H(+) + 6,7-dimethyl-8-(1-D-ribityl)lumazine + 2 H2O + phosphate <-> H(+) + 1-deoxy-L-glycero-tetrulose 4-phosphate + 5-amino-6-(D-ribitylamino)uracil | intracellular | 2.5.1.78, 2.5.1.9 | ribH or MetaCyc_GJBC_2172_MONOMER | -
R07280 | 5-amino-6-(D-ribitylamino)uracil + phosphate <-> 5-amino-6-(5-phospho-D-ribitylamino)uracil + H2O | intracellular | 3.1.3.- | - | -
ATP:riboflavin 5'-phosphotransferase | H(+) + flavin mononucleotide + ADP <-> riboflavin + ATP | intracellular | 2.7.1.26 | AF_RS10600 | -
GTP 8,9-hydrolase (phosphate-forming) | 3 H2O + GTP <-> 2 H(+) + 2-amino-5-formylamino-6-(1-D-ribosylamino)pyrimidin-4(3H)-one 5'-phosphate + 2 phosphate | intracellular | 3.5.4.29 | MetaCyc_GJBC_1204_MONOMER | -

Genes: ribA, ribB, MetaCyc_GJBC_2151_MONOMER, MetaCyc_GJBC_497_MONOMER, MetaCyc_GJBC_1204_MONOMER, ribH, MetaCyc_GJBC_2172_MONOMER, ribC, MetaCyc_GJBC_1447_MONOMER, AF_RS10600, MetaCyc_GJBC_2150_MONOMER, AF_RS10090, AF_RS07155, MetaCyc_GJBC_1449_MONOMER, MetaCyc_GJBC_135_MONOMER, MetaCyc_GJBC_2316_MONOMER, MetaCyc_GJBC_2047_MONOMER